AGORA2 Acinetobacter lwoffii NCTC 5866: Transport, periplasmatic (part 2 of 2)
Organism: Acinetobacter lwoffii NCTC 5866
263 reactions.

- Hexadecanoate (n-C16:0) [extracellular space] ⇌ Hexadecanoate (n-C16:0) [periplasm]. Hexadecanoate (n-C16:0) diffusion extracellular to periplasm, no gene assigned.
- H+ [periplasm] + Hexadecanoate (n-C16:0) [periplasm] → H+ [cytosol] + Hexadecanoate (n-C16:0) [cytosol]. Hexadecanoate transport via proton symport, periplasmatic, no gene assigned.
- hexanesulfonate [extracellular space] ⇌ hexanesulfonate [periplasm]. hexanesulfonate diffusion extracellular to periplasm, no gene assigned.
- ATP [cytosol] + H2O [cytosol] + hexanesulfonate [periplasm] → ADP [cytosol] + H+ [cytosol] + hexanesulfonate [cytosol] + phosphate [cytosol]. hexanesulfonate transport via ABC system, periplasmatic, no gene assigned.
- ATP [cytosol] + H2O [cytosol] + Hg2+ [cytosol] → ADP [cytosol] + H+ [cytosol] + Hg2+ [periplasm] + phosphate [cytosol]. Mercury (Hg+2) ABC transporter, periplasmatic, no gene assigned.
- Hg2+ [extracellular space] ⇌ Hg2+ [periplasm]. Hg2+ diffusion extracellular to periplasm, no gene assigned.
- L-histidine [extracellular space] ⇌ L-histidine [periplasm]. L-histidine diffusion extracellular to periplasm, no gene assigned.
- H+ [periplasm] + L-histidine [periplasm] ⇌ H+ [cytosol] + L-histidine [cytosol]. L-histidine reversible transport via proton symport, periplasmatic, no gene assigned.
- Hypoxanthine [extracellular space] ⇌ Hypoxanthine [periplasm]. Hypoxanthine diffusion extracellular to periplasm, no gene assigned.
- Hypoxanthine [periplasm] ⇌ Hypoxanthine [cytosol]. Hypoxanthine Transport, periplasmatic, no gene assigned.
- H+ [extracellular space] ⇌ H+ [periplasm]. proton diffusion extracellular to periplasm, no gene assigned.
- L-isoleucine [extracellular space] ⇌ L-isoleucine [periplasm]. L-isoleucine diffusion extracellular to periplasm, no gene assigned.
- H+ [periplasm] + L-isoleucine [periplasm] ⇌ H+ [cytosol] + L-isoleucine [cytosol]. L-isoleucine reversible transport via proton symport, periplasmatic, no gene assigned.
- L-isoleucine [periplasm] + Sodium [periplasm] → L-isoleucine [cytosol] + Sodium [cytosol]. Transport of L-Isoleucine  via Sodium Symport, periplasmatic, no gene assigned.
- Isethionic acid [extracellular space] ⇌ Isethionic acid [periplasm]. Isethionic acid diffusion extracellular to periplasm, no gene assigned.
- ATP [cytosol] + H2O [cytosol] + Isethionic acid [periplasm] → ADP [cytosol] + H+ [cytosol] + Isethionic acid [cytosol] + phosphate [cytosol]. isethionate transport via ABC system, periplasmatic, no gene assigned.
- D-lactate [extracellular space] ⇌ D-lactate [periplasm]. D-lactate diffusion extracellular to periplasm, no gene assigned.
- H+ [periplasm] + D-lactate [periplasm] ⇌ H+ [cytosol] + D-lactate [cytosol]. D-Lactate Transport via Proton Symport, periplasmatic, no gene assigned.
- L-lactate [extracellular space] ⇌ L-lactate [periplasm]. L-lactate diffusion extracellular to periplasm, no gene assigned.
- H+ [periplasm] + L-lactate [periplasm] ⇌ H+ [cytosol] + L-lactate [cytosol]. L-Lactate Reversible Transport via Proton Symport, periplasmatic, no gene assigned.
- L-cysteate(1-) [extracellular space] ⇌ L-cysteate(1-) [periplasm]. L-cysteate(1-) diffusion extracellular to periplasm, no gene assigned.
- L-cysteate(1-) [periplasm] + ATP [cytosol] + H2O [cytosol] → L-cysteate(1-) [cytosol] + ADP [cytosol] + H+ [cytosol] + phosphate [cytosol]. L-cysteate transport via ABC system, periplasmatic, no gene assigned.
- L-leucine [extracellular space] ⇌ L-leucine [periplasm]. L-leucine diffusion extracellular to periplasm, no gene assigned.
- H+ [periplasm] + L-leucine [periplasm] ⇌ H+ [cytosol] + L-leucine [cytosol]. L-leucine reversible transport via proton symport, periplasmatic, no gene assigned.
- L-leucine [periplasm] + Sodium [periplasm] → L-leucine [cytosol] + Sodium [cytosol]. Transport of L-Leucine via Sodium Symport, periplasmatic, no gene assigned.
- L-lysine [extracellular space] ⇌ L-lysine [periplasm]. L-lysine diffusion extracellular to periplasm, no gene assigned.
- H+ [periplasm] + L-lysine [cytosol] → H+ [cytosol] + L-lysine [periplasm]. L-lysine transport out via proton antiport (cytoplasm to extracellular), periplasmatic, no gene assigned.
- Maltose [extracellular space] ⇌ Maltose [periplasm]. Maltose diffusion extracellular to periplasm, no gene assigned.
- Maltose [periplasm] + Phosphoenolpyruvate [cytosol] → Maltose 6-phosphate [cytosol] + Pyruvate [cytosol]. maltose transport via PEP:Pyr PTS, periplasmatic, no gene assigned.
- L-malate [extracellular space] ⇌ L-malate [periplasm]. (S)-malate(2-) diffusion extracellular to periplasm, no gene assigned.
- 2 H+ [periplasm] + L-malate [periplasm] → 2 H+ [cytosol] + L-malate [cytosol]. Malate transport via proton symport (2 H), periplasmatic, no gene assigned.
- D-Mannose [extracellular space] ⇌ D-Mannose [periplasm]. D-Mannose diffusion extracellular to periplasm, no gene assigned.
- D-Mannose [periplasm] + Phosphoenolpyruvate [cytosol] → D-Mannose 6-phosphate [cytosol] + Pyruvate [cytosol]. D-mannose transport via PEP:Pyr PTS, periplasmatic, no gene assigned.
- methanol [extracellular space] ⇌ methanol [periplasm]. methanol diffusion extracellular to periplasm, no gene assigned.
- L-methionyl-L-alanine [extracellular space] ⇌ L-methionyl-L-alanine [periplasm]. L-methionyl-L-alanine diffusion extracellular to periplasm, no gene assigned.
- ATP [cytosol] + H2O [cytosol] + L-methionyl-L-alanine [periplasm] → ADP [cytosol] + H+ [cytosol] + L-methionyl-L-alanine [cytosol] + phosphate [cytosol]. L-methionyl-L-alanine transport via ABC system, periplasmatic, no gene assigned.
- L-methionine-R-sulfoxide [extracellular space] ⇌ L-methionine-R-sulfoxide [periplasm]. L-methionine-R-sulfoxide diffusion extracellular to periplasm, no gene assigned.
- ATP [cytosol] + H2O [cytosol] + L-methionine-R-sulfoxide [periplasm] → ADP [cytosol] + H+ [cytosol] + L-methionine-R-sulfoxide [cytosol] + phosphate [cytosol]. L-methionine R-oxide transport via ABC system, periplasmatic, no gene assigned.
- L-Methionine Sulfoxide [extracellular space] ⇌ L-Methionine Sulfoxide [periplasm]. L-Methionine Sulfoxide diffusion extracellular to periplasm, no gene assigned.
- ATP [cytosol] + H2O [cytosol] + L-Methionine Sulfoxide [periplasm] → ADP [cytosol] + H+ [cytosol] + L-Methionine Sulfoxide [cytosol] + phosphate [cytosol]. L-methionine S-oxide transport via ABC system, periplasmatic, no gene assigned.
- D-Methionine [extracellular space] ⇌ D-Methionine [periplasm]. D-Methionine diffusion extracellular to periplasm, no gene assigned.
- ATP [cytosol] + H2O [cytosol] + D-Methionine [periplasm] → ADP [cytosol] + H+ [cytosol] + D-Methionine [cytosol] + phosphate [cytosol]. D-methionine transport via ABC system, periplasmatic, no gene assigned.
- L-methionine [extracellular space] ⇌ L-methionine [periplasm]. L-methionine diffusion extracellular to periplasm, no gene assigned.
- ATP [cytosol] + H2O [cytosol] + L-methionine [periplasm] → ADP [cytosol] + H+ [cytosol] + L-methionine [cytosol] + phosphate [cytosol]. L-methionine transport via ABC system, periplasmatic, no gene assigned.
- H+ [periplasm] + L-methionine [periplasm] ⇌ H+ [cytosol] + L-methionine [cytosol]. L-methionine reversible transport via proton symport, periplasmatic, no gene assigned.
- magnesium [extracellular space] ⇌ magnesium [periplasm]. magnesium diffusion extracellular to periplasm, no gene assigned.
- ATP [cytosol] + H2O [cytosol] + magnesium [periplasm] → ADP [cytosol] + H+ [cytosol] + magnesium [cytosol] + phosphate [cytosol]. magnesium transport via ABC system, periplasmatic, no gene assigned.
- magnesium [cytosol] ⇌ magnesium [periplasm]. magnesium transport in/out via permease (no H+), periplasmatic, no gene assigned.
- Menaquinone 8 [cytosol] ⇌ Menaquinone 8 [periplasm]. Menaquinone Secretion/ Uptake (Menaquinone 8), periplasmatic, no gene assigned.
- Menaquinone 8 [extracellular space] ⇌ Menaquinone 8 [periplasm]. Menaquinone 8 diffusion extracellular to periplasm, no gene assigned.
- Mn2+ [extracellular space] ⇌ Mn2+ [periplasm]. Mn2+ diffusion extracellular to periplasm, no gene assigned.
- H+ [periplasm] + Mn2+ [periplasm] → H+ [cytosol] + Mn2+ [cytosol]. manganese transport in via proton symport, periplasmatic, no gene assigned.
- D-Mannitol [extracellular space] ⇌ D-Mannitol [periplasm]. D-Mannitol diffusion extracellular to periplasm, no gene assigned.
- D-Mannitol [periplasm] + Phosphoenolpyruvate [cytosol] → D-Mannitol 1-phosphate [cytosol] + Pyruvate [cytosol]. mannitol transport via PEP:Pyr PTS, periplasmatic, no gene assigned.
- 3-(n-Morpholino)Propanesulfonic Acid [extracellular space] ⇌ 3-(n-Morpholino)Propanesulfonic Acid [periplasm]. 3-(n-Morpholino)Propanesulfonic Acid diffusion extracellular to periplasm, no gene assigned.
- ATP [cytosol] + H2O [cytosol] + 3-(n-Morpholino)Propanesulfonic Acid [periplasm] → ADP [cytosol] + H+ [cytosol] + 3-(n-Morpholino)Propanesulfonic Acid [cytosol] + phosphate [cytosol]. MOPS transport via ABC system, periplasmatic, no gene assigned.
- methanesulfonate [extracellular space] ⇌ methanesulfonate [periplasm]. methanesulfonate diffusion extracellular to periplasm, no gene assigned.
- ATP [cytosol] + H2O [cytosol] + methanesulfonate [periplasm] → ADP [cytosol] + H+ [cytosol] + methanesulfonate [cytosol] + phosphate [cytosol]. methanesulfonate transport via ABC system (periplasm), periplasmatic, no gene assigned.
- Sodium [extracellular space] ⇌ Sodium [periplasm]. Sodium diffusion extracellular to periplasm, no gene assigned.
- Nicotinate [extracellular space] ⇌ Nicotinate [periplasm]. Nicotinate diffusion extracellular to periplasm, no gene assigned.
- Nicotinate [periplasm] → Nicotinate [cytosol]. Uptake of Nicotinic Acid , periplasmatic, no gene assigned.
- Nitrosochloramphenicol [extracellular space] ⇌ Nitrosochloramphenicol [periplasm]. Nitrosochloramphenicol diffusion extracellular to periplasm, no gene assigned.
- Nitrosochloramphenicol [periplasm] ⇌ Nitrosochloramphenicol [cytosol]. Nitrosochloramphenicol transport, reversible, hypothetical reaction, periplasmatic, no gene assigned.
- Ammonium [periplasm] ⇌ Ammonium [cytosol]. Transport of Ammonium ion, periplasmatic, no gene assigned.
- Ammonium [extracellular space] ⇌ Ammonium [periplasm]. Ammonium diffusion extracellular to periplasm, no gene assigned.
- Nitrite [extracellular space] ⇌ Nitrite [periplasm]. Nitrite diffusion extracellular to periplasm, no gene assigned.
- Nitrate [extracellular space] ⇌ Nitrate [periplasm]. Nitrate diffusion extracellular to periplasm, no gene assigned.
- ATP [cytosol] + H2O [cytosol] + Nitrate [periplasm] → ADP [cytosol] + H+ [cytosol] + Nitrate [cytosol] + phosphate [cytosol]. nitrate transport via ABC system, periplasmatic (EC 3.6.3.26), no gene assigned.
- H+ [periplasm] + Nitrate [periplasm] → H+ [cytosol] + Nitrate [cytosol]. nitrate transport in via proton symport, periplasmatic, no gene assigned.
- Nitrazepam, Benzalin, Neozepam [extracellular space] ⇌ Nitrazepam, Benzalin, Neozepam [periplasm]. Nitrazepam, Benzalin, Neozepam diffusion extracellular to periplasm, no gene assigned.
- Nitrazepam, Benzalin, Neozepam [periplasm] ⇌ Nitrazepam, Benzalin, Neozepam [cytosol]. Nitrazepam transport, reversible, hypothetical reaction, periplasmatic, no gene assigned.
- O2 [periplasm] → O2 [cytosol]. O2 transport in via diffusion, periplasmatic, no gene assigned.
- O2 [extracellular space] ⇌ O2 [periplasm]. O2 diffusion extracellular to periplasm, no gene assigned.
- octadecanoate (n-C18:0) [extracellular space] ⇌ octadecanoate (n-C18:0) [periplasm]. octadecanoate (n-C18:0) diffusion extracellular to periplasm, no gene assigned.
- H+ [periplasm] + octadecanoate (n-C18:0) [periplasm] → H+ [cytosol] + octadecanoate (n-C18:0) [cytosol]. Octadecanoate transport via proton symport, periplasmatic, no gene assigned.
- oxalate(2-) [cytosol] → oxalate(2-) [periplasm]. Oxalate secretion by diffusion, periplasmatic, no gene assigned.
- oxalate(2-) [extracellular space] ⇌ oxalate(2-) [periplasm]. oxalate(2-) diffusion extracellular to periplasm, no gene assigned.
- Lead [extracellular space] ⇌ Lead [periplasm]. Lead diffusion extracellular to periplasm, no gene assigned.
- ATP [cytosol] + H2O [cytosol] + Lead [cytosol] → ADP [cytosol] + H+ [cytosol] + Lead [periplasm] + phosphate [cytosol]. Lead (Pb+2) ABC transporter, periplasmatic, no gene assigned.
- Protoheme [extracellular space] ⇌ Protoheme [periplasm]. Protoheme diffusion extracellular to periplasm, no gene assigned.
- ATP [cytosol] + H2O [cytosol] + Protoheme [periplasm] → ADP [cytosol] + H+ [cytosol] + Protoheme [cytosol] + phosphate [cytosol]. Heme transport via ABC system, periplasmatic, no gene assigned.
- L-phenylalanine [extracellular space] ⇌ L-phenylalanine [periplasm]. L-phenylalanine diffusion extracellular to periplasm, no gene assigned.
- H+ [periplasm] + L-phenylalanine [periplasm] ⇌ H+ [cytosol] + L-phenylalanine [cytosol]. L-phenylalanine reversible transport via proton symport, periplasmatic, no gene assigned.
- Pimelate [extracellular space] ⇌ Pimelate [periplasm]. Pimelate diffusion extracellular to periplasm, no gene assigned.
- Pimelate [periplasm] ⇌ Pimelate [cytosol]. pimelate transport via diffusion, reversible, periplasmatic, no gene assigned.
- ATP [cytosol] + H2O [cytosol] + phosphate [periplasm] → ADP [cytosol] + H+ [cytosol] + 2 phosphate [cytosol]. phosphate transport via ABC system, periplasmatic, no gene assigned.
- H+ [periplasm] + phosphate [periplasm] → H+ [cytosol] + phosphate [cytosol]. PIt6b irreversible, periplasmatic, no gene assigned.
- 3 Sodium [periplasm] + phosphate [periplasm] → 3 Sodium [cytosol] + phosphate [cytosol]. PIt7ir, periplasmatic, no gene assigned.
- phosphate [extracellular space] ⇌ phosphate [periplasm]. hydrogenphosphate diffusion extracellular to periplasm, no gene assigned.
- (R)-Pantothenate [extracellular space] ⇌ (R)-Pantothenate [periplasm]. (R)-Pantothenate diffusion extracellular to periplasm, no gene assigned.
- Sodium [periplasm] + (R)-Pantothenate [periplasm] → Sodium [cytosol] + (R)-Pantothenate [cytosol]. Pantothenate sodium symporter, periplasmatic, no gene assigned.
- H+ [cytosol] + Diphosphate [cytosol] → H+ [periplasm] + Diphosphate [periplasm]. Diphosphate export via proton symport, periplasmatic, no gene assigned.
- Diphosphate [extracellular space] ⇌ Diphosphate [periplasm]. Diphosphate diffusion extracellular to periplasm, no gene assigned.
- L-proline [extracellular space] ⇌ L-proline [periplasm]. L-proline diffusion extracellular to periplasm, no gene assigned.
- Sodium [periplasm] + L-proline [periplasm] ⇌ Sodium [cytosol] + L-proline [cytosol]. proline transporter, periplasmatic, no gene assigned.
- Salicin [extracellular space] ⇌ Salicin [periplasm]. Salicin diffusion extracellular to periplasm, no gene assigned.
- Phosphoenolpyruvate [cytosol] + Salicin [periplasm] → Pyruvate [cytosol] + Salicin 6-phosphate [cytosol]. salicin transport via PEP:Pyr PTS, periplasmatic, no gene assigned.
- D-glucitol [extracellular space] ⇌ D-glucitol [periplasm]. D-glucitol diffusion extracellular to periplasm, no gene assigned.
- Phosphoenolpyruvate [cytosol] + D-glucitol [periplasm] → Pyruvate [cytosol] + D-Sorbitol 6-phosphate [cytosol]. D sorbitol transport via PEPPyr PTS, periplasmatic, no gene assigned.
- D-serine [extracellular space] ⇌ D-serine [periplasm]. D-serine diffusion extracellular to periplasm, no gene assigned.
- H+ [periplasm] + D-serine [periplasm] ⇌ H+ [cytosol] + D-serine [cytosol]. d_Serine transport via proton symport, periplasmatic, no gene assigned.
- L-serine [extracellular space] ⇌ L-serine [periplasm]. L-serine diffusion extracellular to periplasm, no gene assigned.
- H+ [periplasm] + L-serine [periplasm] ⇌ H+ [cytosol] + L-serine [cytosol]. L-serine reversible transport via proton symport, periplasmatic, no gene assigned.
- sulfate [extracellular space] ⇌ sulfate [periplasm]. sulfate diffusion extracellular to periplasm, no gene assigned.
- H+ [periplasm] + sulfate [periplasm] ⇌ H+ [cytosol] + sulfate [cytosol]. sulfate transport in via proton symport, periplasmatic, no gene assigned.
- ATP [cytosol] + H2O [cytosol] + sulfate [periplasm] → ADP [cytosol] + H+ [cytosol] + phosphate [cytosol] + sulfate [cytosol]. sulfate transport via ABC system, periplasmatic (EC 3.6.3.25), no gene assigned.
- Spermidine [extracellular space] ⇌ Spermidine [periplasm]. Spermidine diffusion extracellular to periplasm, no gene assigned.
- ATP [cytosol] + H2O [cytosol] + Spermidine [periplasm] → ADP [cytosol] + H+ [cytosol] + phosphate [cytosol] + Spermidine [cytosol]. spermidine transport via ABC system, periplasmatic (EC 3.6.3.31), no gene assigned.
- Succinate [extracellular space] ⇌ Succinate [periplasm]. Succinate diffusion extracellular to periplasm, no gene assigned.
- 2 H+ [periplasm] + Succinate [periplasm] → 2 H+ [cytosol] + Succinate [cytosol]. succinate transport via proton symport (2 H), periplasmatic, no gene assigned.
- Succinate [cytosol] ⇌ Succinate [periplasm]. Succinate transport via diffusion, periplasmatic, no gene assigned.
- Sucrose [extracellular space] ⇌ Sucrose [periplasm]. Sucrose diffusion extracellular to periplasm, no gene assigned.
- Phosphoenolpyruvate [cytosol] + Sucrose [periplasm] → Pyruvate [cytosol] + Sucrose 6-phosphate [cytosol]. sucrose transport via PEP:Pyr PTS, periplasmatic, no gene assigned.
- sulfoacetate [extracellular space] ⇌ sulfoacetate [periplasm]. sulfoacetate diffusion extracellular to periplasm, no gene assigned.
- ATP [cytosol] + H2O [cytosol] + sulfoacetate [periplasm] → ADP [cytosol] + H+ [cytosol] + phosphate [cytosol] + sulfoacetate [cytosol]. sulfoacetate transport via ABC system, periplasmatic, no gene assigned.
- Taurine [extracellular space] ⇌ Taurine [periplasm]. Taurine diffusion extracellular to periplasm, no gene assigned.
- ATP [cytosol] + H2O [cytosol] + Taurine [periplasm] → ADP [cytosol] + H+ [cytosol] + phosphate [cytosol] + Taurine [cytosol]. taurine transport via ABC system, periplasmatic (EC 3.6.3.36), no gene assigned.
- Trehalose [extracellular space] ⇌ Trehalose [periplasm]. Trehalose diffusion extracellular to periplasm, no gene assigned.
- Phosphoenolpyruvate [cytosol] + Trehalose [periplasm] → Pyruvate [cytosol] + alpha,alpha-Trehalose 6-phosphate [cytosol]. trehalose transport via PEP:Pyr PTS, periplasmatic (EC 2.7.1.69), no gene assigned.
- L-tryptophan [extracellular space] ⇌ L-tryptophan [periplasm]. L-tryptophan diffusion extracellular to periplasm, no gene assigned.
- H+ [periplasm] + L-tryptophan [periplasm] ⇌ H+ [cytosol] + L-tryptophan [cytosol]. L-tryptophan reversible transport via proton symport, periplasmatic, no gene assigned.
- thiosulfate(2-) [extracellular space] ⇌ thiosulfate(2-) [periplasm]. thiosulfate(2-) diffusion extracellular to periplasm, no gene assigned.
- ATP [cytosol] + H2O [cytosol] + thiosulfate(2-) [periplasm] → ADP [cytosol] + H+ [cytosol] + phosphate [cytosol] + thiosulfate(2-) [cytosol]. thiosulfate transport via ABC system, periplasmatic (EC 3.6.3.25), no gene assigned.
- tetradecanoate (n-C14:0) [extracellular space] ⇌ tetradecanoate (n-C14:0) [periplasm]. tetradecanoate (n-C14:0) diffusion extracellular to periplasm, no gene assigned.
- H+ [periplasm] + tetradecanoate (n-C14:0) [periplasm] → H+ [cytosol] + tetradecanoate (n-C14:0) [cytosol]. Tetradecanoate transport via proton symport, periplasmatic, no gene assigned.
- L-tyrosine [extracellular space] ⇌ L-tyrosine [periplasm]. L-tyrosine diffusion extracellular to periplasm, no gene assigned.
- H+ [periplasm] + L-tyrosine [periplasm] ⇌ H+ [cytosol] + L-tyrosine [cytosol]. L-tyrosine reversible transport via proton symport, periplasmatic, no gene assigned.
- uracil [extracellular space] ⇌ uracil [periplasm]. uracil diffusion extracellular to periplasm, no gene assigned.
- H+ [periplasm] + uracil [periplasm] → H+ [cytosol] + uracil [cytosol]. uracil transport in via proton symport, periplasmatic, no gene assigned.
- L-valine [extracellular space] ⇌ L-valine [periplasm]. L-valine diffusion extracellular to periplasm, no gene assigned.
- H+ [periplasm] + L-valine [periplasm] ⇌ H+ [cytosol] + L-valine [cytosol]. L-valine reversible transport via proton symport, periplasmatic, no gene assigned.
- Sodium [periplasm] + L-valine [periplasm] → Sodium [cytosol] + L-valine [cytosol]. L-Valine Transport in via Sodium Symport, periplasmatic, no gene assigned.
- Xanthine [extracellular space] ⇌ Xanthine [periplasm]. Xanthine diffusion extracellular to periplasm, no gene assigned.
- H+ [periplasm] + Xanthine [periplasm] ⇌ H+ [cytosol] + Xanthine [cytosol]. xanthine transport in via proton symport, periplasmatic, no gene assigned.